One subsystem of SRR22360834_bin.7 (ParkinsonLab/Chicken_microbiome), a genome-scale metabolic model of an organism or community that the file does not name: 9 reactions and 1 gene.

1. (3R)-3-Hydroxyacyl-CoA:NADP+ oxidoreductase, EC 1.1.1.36
   NADP + (R)-3-Hydroxyacyl-CoA ⇌ H+ + NADPH + 3-Oxoacyl-CoA  (cytosol)
   Genes: k141_59022_1754_1017

2. 3_Hydroxybutyryl_CoA_reductase, EC 1.1.1.36
   NAD + M_3_Hydroxybutyryl_CoA ⇌ 2 H+ + NADH + Acetoacetyl-CoA  (cytosol)
   Genes: k141_59022_1754_1017

3. (R)-3-Hydroxybutanoyl-CoA:NADP+ oxidoreductase, EC 1.1.1.36
   H+ + NADPH + Acetoacetyl-CoA → NADP + (R)-3-Hydroxybutanoyl-CoA  (cytosol)
   Genes: k141_59022_1754_1017

4. (S)-3-Hydroxybutanoyl-CoA:NADP+ oxidoreductase, EC 1.1.1.36
   2 H+ + NADPH + Acetoacetyl-CoA → NADP + 3-Hydroxybutanoyl-CoA  (cytosol)
   Genes: k141_59022_1754_1017

5. (3R)-3-Hydroxyacyl-CoA:NADP+ oxidoreductase, EC 1.1.1.36
   H+ + NADPH + 3-Oxodecanoyl-CoA ⇌ NADP + (R)-Hydroxydecanoyl-CoA  (cytosol)
   Genes: k141_59022_1754_1017

6. (R)-Hydroxyacyl-CoA:NADP oxidoreductase, EC 1.1.1.36
   H+ + NADPH + 3-Oxododecanoyl-CoA ⇌ NADP + (R)-3-Hydroxydodecanoyl-CoA  (cytosol)
   Genes: k141_59022_1754_1017

7. (3R)-3-Hydroxyacyl-CoA:NADP+ oxidoreductase, EC 1.1.1.36
   H+ + NADPH + 3-Oxotetradecanoyl-CoA ⇌ NADP + (R)-3-hydroxytetradecanoyl-coa  (cytosol)
   Genes: k141_59022_1754_1017

8. (3R)-3-Hydroxyacyl-CoA:NADP+ oxidoreductase, EC 1.1.1.36
   H+ + NADPH + 3-Oxohexanoyl-CoA ⇌ NADP + (R)-Hydroxyhexanoyl-CoA  (cytosol)
   Genes: k141_59022_1754_1017

9. (3R)-3-Hydroxyacyl-CoA:NADP+ oxidoreductase, EC 1.1.1.36
   H+ + NADPH + 3-Oxooctanoyl-CoA ⇌ NADP + (R)-Hydroxyoctanoyl-CoA  (cytosol)
   Genes: k141_59022_1754_1017

Subsystem: PWY-8425